# Histidine metabolism - Acidovorax sp. JMULE5
KEGG pathway aciv00340
Organism: Acidovorax sp. JMULE5 (Prokaryotes > Bacteria > Betaproteobacteria > Acidovorax)
Derived from the reference map by orthology, which does not show that the pathway is active here.
Only part of this genome's gene assignments is listed here.
Class: Metabolism > Amino acid metabolism

Histidine biosynthesis, PRPP => histidine (module M00026, complete in this genome):
1) 5-Phospho-alpha-D-ribose 1-diphosphate <=> 1-(5-Phospho-D-ribosyl)-ATP. Reaction R01071.
2) 1-(5-Phospho-D-ribosyl)-ATP => Phosphoribosyl-AMP. Reaction R04035.
3) Phosphoribosyl-AMP => 5-(5-Phospho-D-ribosylaminoformimino)-1-(5-phosphoribosyl)-imidazole-4-carboxamide. Phosphoribosyl-AMP + H2O <=> 5-(5-Phospho-D-ribosylaminoformimino)-1-(5-phosphoribosyl)-imidazole-4-carboxamide (R04037, EC 3.5.4.19). Catalysed by phosphoribosyl-AMP cyclohydrolase: hisI (EXV95_21985).
4) 5-(5-Phospho-D-ribosylaminoformimino)-1-(5-phosphoribosyl)-imidazole-4-carboxamide <=> N-(5'-Phospho-D-1'-ribulosylformimino)-5-amino-1-(5''-phospho-D-ribosyl)-4-imidazolecarboxamide (R04640, EC 5.3.1.16). Catalysed by phosphoribosylformimino-5-aminoimidazole carboxamide ribotide isomerase: hisA (EXV95_21970).
5) N-(5'-Phospho-D-1'-ribulosylformimino)-5-amino-1-(5''-phospho-D-ribosyl)-4-imidazolecarboxamide => D-erythro-1-(Imidazol-4-yl)glycerol 3-phosphate. N-(5'-Phospho-D-1'-ribulosylformimino)-5-amino-1-(5''-phospho-D-ribosyl)-4-imidazolecarboxamide + L-Glutamine <=> D-erythro-1-(Imidazol-4-yl)glycerol 3-phosphate + 1-(5'-Phosphoribosyl)-5-amino-4-imidazolecarboxamide + L-Glutamate (R04558, EC 4.3.2.10). Catalysed by imidazole glycerol-phosphate synthase subunit HisF: hisF (EXV95_21975); imidazole glycerol-phosphate synthase subunit HisH: hisH (EXV95_21965).
6) D-erythro-1-(Imidazol-4-yl)glycerol 3-phosphate => 3-(Imidazol-4-yl)-2-oxopropyl phosphate. D-erythro-1-(Imidazol-4-yl)glycerol 3-phosphate <=> 3-(Imidazol-4-yl)-2-oxopropyl phosphate + H2O (R03457, EC 4.2.1.19). Catalysed by imidazoleglycerol-phosphate dehydratase: hisB (EXV95_21960).
7) 3-(Imidazol-4-yl)-2-oxopropyl phosphate <=> L-Histidinol phosphate. Reaction R03243.
8) L-Histidinol phosphate => L-Histidinol. Reaction R03013.
9) L-Histidinol => L-Histidinal. L-Histidinol + NAD+ <=> L-Histidinal + NADH + H+ (R03012, EC 1.1.1.23). Catalysed by histidinol dehydrogenase: hisD (EXV95_21930).
10) L-Histidinal => L-Histidine. L-Histidinal + H2O + NAD+ <=> L-Histidine + NADH + H+ (R01163, EC 1.1.1.23). Catalysed by histidinol dehydrogenase: hisD.

Further reactions:
  L-Histidine => Urocanate. L-Histidine <=> Urocanate + Ammonia (R01168, EC 4.3.1.3). Catalysed by histidine ammonia-lyase: hutH (EXV95_06345).
  N-Formyl-L-glutamate => L-Glutamate. N-Formyl-L-glutamate + H2O <=> Formate + L-Glutamate (R00525, EC 3.5.1.68). Catalysed by N-formylglutamate deformylase: hutG (EXV95_06290).
  L-Histidine => Hercynine. L-Histidine + 3 S-Adenosyl-L-methionine + H+ <=> Hercynine + 3 S-Adenosyl-L-homocysteine (R01169, EC 2.1.1.44). Catalysed by L-histidine Nalpha-methyltransferase: egtD (EXV95_02415).

Modules complete in this genome:
  Histidine biosynthesis, PRPP => histidine (M00026)
  Histidine degradation, histidine => N-formiminoglutamate => glutamate (M00045)
